One subsystem of Path2Models BMID000000142262, a genome-scale metabolic model of Dehalococcoides mccartyi DCMB5: 1 reaction and 1 gene.
The model assigns no subsystems; reactions are grouped by the KEGG pathway of their KEGG reaction, so a group may be only a fragment of its pathway. Arrows are two-way because the pipeline did not curate directions.

reaction | equation | compartment | EC | gene rule | PMID
D-alanine:D-alanine ligase (ADP-forming) | H(+) + D-alanyl-D-alanine + ADP + phosphate ⇌ 2 D-alanine zwitterion + ATP | intracellular | 6.3.2.4 | dcmb_635 | -

Subsystem: D-Alanine metabolism